One subsystem of KBase model GCF_000145035.1, a genome-scale metabolic model of Butyrivibrio proteoclasticus B316: 3 reactions and 3 genes.
The model file names no subsystems; reactions are grouped by the subsystem or pathway that their identifiers have in BiGG, VMH, KEGG or MetaCyc, so a group may be only a fragment of its pathway.

1. L-lysine carboxy-lyase (cadaverine-forming), EC 4.1.1.18
   L-Lysine + H+ -> CO2 + Cadaverine  (cytosol)
   Genes: BPR_RS00465 and BPR_RS06085

2. 6-Amino-2-oxohexanoate cyclation
   2-Oxo-6-aminocaproate -> H2O + H+ + delta1-Piperideine-2-carboxylate  (cytosol)

3. Butanoyl-CoA:(acceptor) 2,3-oxidoreductase, EC 1.3.1.44, 1.3.8.1
   NADH + H+ + Crotonyl-CoA -> NAD + Butyryl-CoA  (cytosol)
   Genes: BPR_RS12615

Genes: BPR_RS00465, BPR_RS06085, BPR_RS12615

Subsystem: Lysine degradation